964.22 (emmamglass/ProbioticsAndWomensHealth): Monoterpenoid biosynthesis
Organism: Herbaspirillum seropedicae
4 reactions and 1 gene.
The model file names no subsystems; reactions are grouped by the subsystem or pathway that their identifiers have in BiGG, VMH, KEGG or MetaCyc, so a group may be only a fragment of its pathway.

- NADPH + O2 + H+ + Limonene → (-)-trans-Carveol + H2O + NADP in the cytosol. (-)-Limonene,NADPH:oxygen oxidoreductase (6-hydroxylating) (EC 1.14.13.48), encoded by ag:AAC25032.
- NADP + (-)-trans-Carveol ⇌ Carvol + NADPH + H+ in the cytosol. Carveol Dehydrogenase (EC 1.1.1.243), encoded by ag:AAC25032.
- NADPH + O2 + H+ + Limonene → Perillyl alcohol + H2O + NADP in the cytosol. (-)-Limonene,NADPH:oxygen oxidoreductase (7-hydroxylating) (EC 1.14.13.49), encoded by ag:AAC25032.
- H2O + Geranyldiphosphate ⇌ Fenchyl alcohol + PPi + H+ in the cytosol. Geranyl-Diphosphate Diphosphate-Lyase [Cyclizing, (-)-Endo-Fenchol-Forming] (EC 4.2.3.10), no gene assigned.